# Fatty acid metabolism - Burkholderia sp. KJ006
KEGG pathway buk01212
Organism: Burkholderia sp. KJ006 (Prokaryotes > Bacteria > Betaproteobacteria > Burkholderia)
The steps and any description are KEGG's general ones. This genome's genes are matched to them by orthology.
Class: Pathway map

## Fatty acid biosynthesis, elongation (module M00083, complete in this genome)
Step 1: Acetyl-[acyl-carrier protein] + Malonyl-[acyl-carrier protein] => Acetoacetyl-[acp]. Acetyl-[acyl-carrier protein] + Malonyl-[acyl-carrier protein] <=> Acetoacetyl-[acp] + CO2 + Acyl-carrier protein (R04355, EC 2.3.1.179, 2.3.1.41). Catalysed by 3-oxoacyl-[acyl-carrier-protein] synthase I: MYA_2526, MYA_5461, MYA_5465; 3-oxoacyl-[acyl-carrier-protein] synthase II: MYA_1018, MYA_3682, MYA_5464.
Step 2: Acetoacetyl-[acp] => (3R)-3-Hydroxybutanoyl-[acyl-carrier protein]. (3R)-3-Hydroxybutanoyl-[acyl-carrier protein] + NADP+ <=> Acetoacetyl-[acp] + NADPH + H+ (R04533, EC 1.1.1.100). Catalysed by 3-oxoacyl-[acyl-carrier protein] reductase: MYA_1016, MYA_1253, MYA_2085, MYA_2192, MYA_2249, MYA_2517, MYA_5463, MYA_5711.
Step 3: (3R)-3-Hydroxybutanoyl-[acyl-carrier protein] => But-2-enoyl-[acyl-carrier protein]. (3R)-3-Hydroxybutanoyl-[acyl-carrier protein] <=> But-2-enoyl-[acyl-carrier protein] + H2O (R04428, EC 4.2.1.59). Catalysed by 3-hydroxyacyl-[acyl-carrier-protein] dehydratase: MYA_1791.
Step 4: But-2-enoyl-[acyl-carrier protein] => Butyryl-[acp]. Butyryl-[acp] + NAD+ <=> But-2-enoyl-[acyl-carrier protein] + NADH + H+ (R04429, EC 1.3.1.9). Catalysed by enoyl-[acyl-carrier protein] reductase / trans-2-enoyl-CoA reductase (NAD+): MYA_3271.
Step 5: Butyryl-[acp] + Malonyl-[acyl-carrier protein] => 3-Oxohexanoyl-[acp]. Butyryl-[acp] + Malonyl-[acyl-carrier protein] <=> 3-Oxohexanoyl-[acp] + CO2 + Acyl-carrier protein (R04952, EC 2.3.1.179, 2.3.1.41). Catalysed by 3-oxoacyl-[acyl-carrier-protein] synthase I: MYA_2526, MYA_5461, MYA_5465; 3-oxoacyl-[acyl-carrier-protein] synthase II: MYA_1018, MYA_3682, MYA_5464.
Step 6: 3-Oxohexanoyl-[acp] => (3R)-3-Hydroxyhexanoyl-[acyl-carrier protein]. (3R)-3-Hydroxyhexanoyl-[acyl-carrier protein] + NADP+ <=> 3-Oxohexanoyl-[acp] + NADPH + H+ (R04953, EC 1.1.1.100). Catalysed by 3-oxoacyl-[acyl-carrier protein] reductase: MYA_1016, MYA_1253, MYA_2085, MYA_2192, MYA_2249, MYA_2517, MYA_5463, MYA_5711.
Step 7: (3R)-3-Hydroxyhexanoyl-[acyl-carrier protein] => trans-Hex-2-enoyl-[acp]. (3R)-3-Hydroxyhexanoyl-[acyl-carrier protein] <=> trans-Hex-2-enoyl-[acp] + H2O (R04954, EC 4.2.1.59). Catalysed by 3-hydroxyacyl-[acyl-carrier-protein] dehydratase: MYA_1791.
Step 8: trans-Hex-2-enoyl-[acp] => Hexanoyl-[acp]. Hexanoyl-[acp] + NAD+ <=> trans-Hex-2-enoyl-[acp] + NADH + H+ (R04955, EC 1.3.1.9). Catalysed by enoyl-[acyl-carrier protein] reductase / trans-2-enoyl-CoA reductase (NAD+): MYA_3271.
Step 9: Hexanoyl-[acp] + Malonyl-[acyl-carrier protein] => 3-Oxooctanoyl-[acp]. Hexanoyl-[acp] + Malonyl-[acyl-carrier protein] <=> 3-Oxooctanoyl-[acp] + CO2 + Acyl-carrier protein (R04957, EC 2.3.1.179, 2.3.1.41). Catalysed by 3-oxoacyl-[acyl-carrier-protein] synthase I: MYA_2526, MYA_5461, MYA_5465; 3-oxoacyl-[acyl-carrier-protein] synthase II: MYA_1018, MYA_3682, MYA_5464.
Step 10: 3-Oxooctanoyl-[acp] => (3R)-3-Hydroxyoctanoyl-[acyl-carrier protein]. (3R)-3-Hydroxyoctanoyl-[acyl-carrier protein] + NADP+ <=> 3-Oxooctanoyl-[acp] + NADPH + H+ (R04536, EC 1.1.1.100). Catalysed by 3-oxoacyl-[acyl-carrier protein] reductase: MYA_1016, MYA_1253, MYA_2085, MYA_2192, MYA_2249, MYA_2517, MYA_5463, MYA_5711.
Step 11: (3R)-3-Hydroxyoctanoyl-[acyl-carrier protein] => trans-Oct-2-enoyl-[acp]. (3R)-3-Hydroxyoctanoyl-[acyl-carrier protein] <=> trans-Oct-2-enoyl-[acp] + H2O (R04537, EC 4.2.1.59). Catalysed by 3-hydroxyacyl-[acyl-carrier-protein] dehydratase: MYA_1791.
Step 12: trans-Oct-2-enoyl-[acp] => Octanoyl-[acp]. Octanoyl-[acp] + NAD+ <=> trans-Oct-2-enoyl-[acp] + NADH + H+ (R04958, EC 1.3.1.9). Catalysed by enoyl-[acyl-carrier protein] reductase / trans-2-enoyl-CoA reductase (NAD+): MYA_3271.
Step 13: Octanoyl-[acp] + Malonyl-[acyl-carrier protein] => 3-Oxodecanoyl-[acp]. Octanoyl-[acp] + Malonyl-[acyl-carrier protein] <=> 3-Oxodecanoyl-[acp] + CO2 + Acyl-carrier protein (R04960, EC 2.3.1.179, 2.3.1.41). Catalysed by 3-oxoacyl-[acyl-carrier-protein] synthase I: MYA_2526, MYA_5461, MYA_5465; 3-oxoacyl-[acyl-carrier-protein] synthase II: MYA_1018, MYA_3682, MYA_5464.
Step 14: 3-Oxodecanoyl-[acp] => (3R)-3-Hydroxydecanoyl-[acyl-carrier protein]. (3R)-3-Hydroxydecanoyl-[acyl-carrier protein] + NADP+ <=> 3-Oxodecanoyl-[acp] + NADPH (R04534, EC 1.1.1.100). Catalysed by 3-oxoacyl-[acyl-carrier protein] reductase: MYA_1016, MYA_1253, MYA_2085, MYA_2192, MYA_2249, MYA_2517, MYA_5463, MYA_5711.
Step 15: (3R)-3-Hydroxydecanoyl-[acyl-carrier protein] => trans-Dec-2-enoyl-[acp]. (3R)-3-Hydroxydecanoyl-[acyl-carrier protein] <=> trans-Dec-2-enoyl-[acp] + H2O (R04535, EC 4.2.1.59). Catalysed by 3-hydroxyacyl-[acyl-carrier-protein] dehydratase: MYA_1791.
Step 16: trans-Dec-2-enoyl-[acp] => Decanoyl-[acp]. Decanoyl-[acp] + NAD+ <=> trans-Dec-2-enoyl-[acp] + NADH + H+ (R04961, EC 1.3.1.9). Catalysed by enoyl-[acyl-carrier protein] reductase / trans-2-enoyl-CoA reductase (NAD+): MYA_3271.
Step 17: Decanoyl-[acp] + Malonyl-[acyl-carrier protein] => 3-Oxododecanoyl-[acp]. Decanoyl-[acp] + Malonyl-[acyl-carrier protein] <=> 3-Oxododecanoyl-[acp] + CO2 + Acyl-carrier protein (R04963, EC 2.3.1.179, 2.3.1.41). Catalysed by 3-oxoacyl-[acyl-carrier-protein] synthase I: MYA_2526, MYA_5461, MYA_5465; 3-oxoacyl-[acyl-carrier-protein] synthase II: MYA_1018, MYA_3682, MYA_5464.
Step 18: 3-Oxododecanoyl-[acp] => (3R)-3-Hydroxydodecanoyl-[acyl-carrier protein]. (3R)-3-Hydroxydodecanoyl-[acyl-carrier protein] + NADP+ <=> 3-Oxododecanoyl-[acp] + NADPH + H+ (R04964, EC 1.1.1.100). Catalysed by 3-oxoacyl-[acyl-carrier protein] reductase: MYA_1016, MYA_1253, MYA_2085, MYA_2192, MYA_2249, MYA_2517, MYA_5463, MYA_5711.
Step 19: (3R)-3-Hydroxydodecanoyl-[acyl-carrier protein] => trans-Dodec-2-enoyl-[acp]. (3R)-3-Hydroxydodecanoyl-[acyl-carrier protein] <=> trans-Dodec-2-enoyl-[acp] + H2O (R04965, EC 4.2.1.59). Catalysed by 3-hydroxyacyl-[acyl-carrier-protein] dehydratase: MYA_1791.
Step 20: trans-Dodec-2-enoyl-[acp] => Dodecanoyl-[acyl-carrier protein]. Dodecanoyl-[acyl-carrier protein] + NAD+ <=> trans-Dodec-2-enoyl-[acp] + NADH + H+ (R04724, EC 1.3.1.9). Catalysed by enoyl-[acyl-carrier protein] reductase / trans-2-enoyl-CoA reductase (NAD+): MYA_3271.
Step 21: Dodecanoyl-[acyl-carrier protein] + Malonyl-[acyl-carrier protein] => 3-Oxotetradecanoyl-[acp]. Dodecanoyl-[acyl-carrier protein] + Malonyl-[acyl-carrier protein] <=> 3-Oxotetradecanoyl-[acp] + CO2 + Acyl-carrier protein (R04726, EC 2.3.1.179, 2.3.1.41). Catalysed by 3-oxoacyl-[acyl-carrier-protein] synthase I: MYA_2526, MYA_5461, MYA_5465; 3-oxoacyl-[acyl-carrier-protein] synthase II: MYA_1018, MYA_3682, MYA_5464.
Step 22: 3-Oxotetradecanoyl-[acp] => (3R)-3-Hydroxytetradecanoyl-[acyl-carrier protein]. (3R)-3-Hydroxytetradecanoyl-[acyl-carrier protein] + NADP+ <=> 3-Oxotetradecanoyl-[acp] + NADPH + H+ (R04566, EC 1.1.1.100). Catalysed by 3-oxoacyl-[acyl-carrier protein] reductase: MYA_1016, MYA_1253, MYA_2085, MYA_2192, MYA_2249, MYA_2517, MYA_5463, MYA_5711.
Step 23: (3R)-3-Hydroxytetradecanoyl-[acyl-carrier protein] => trans-Tetradec-2-enoyl-[acp]. (3R)-3-Hydroxytetradecanoyl-[acyl-carrier protein] <=> trans-Tetradec-2-enoyl-[acp] + H2O (R04568, EC 4.2.1.59). Catalysed by 3-hydroxyacyl-[acyl-carrier-protein] dehydratase: MYA_1791.
Step 24: trans-Tetradec-2-enoyl-[acp] => Tetradecanoyl-[acp]. Tetradecanoyl-[acp] + NAD+ <=> trans-Tetradec-2-enoyl-[acp] + NADH + H+ (R04966, EC 1.3.1.9). Catalysed by enoyl-[acyl-carrier protein] reductase / trans-2-enoyl-CoA reductase (NAD+): MYA_3271.
Step 25: Tetradecanoyl-[acp] + Malonyl-[acyl-carrier protein] => 3-Oxohexadecanoyl-[acp]. Tetradecanoyl-[acp] + Malonyl-[acyl-carrier protein] <=> 3-Oxohexadecanoyl-[acp] + CO2 + Acyl-carrier protein (R04968, EC 2.3.1.179, 2.3.1.41). Catalysed by 3-oxoacyl-[acyl-carrier-protein] synthase I: MYA_2526, MYA_5461, MYA_5465; 3-oxoacyl-[acyl-carrier-protein] synthase II: MYA_1018, MYA_3682, MYA_5464.
Step 26: 3-Oxohexadecanoyl-[acp] => (3R)-3-Hydroxypalmitoyl-[acyl-carrier protein]. (3R)-3-Hydroxypalmitoyl-[acyl-carrier protein] + NADP+ <=> 3-Oxohexadecanoyl-[acp] + NADPH + H+ (R04543, EC 1.1.1.100). Catalysed by 3-oxoacyl-[acyl-carrier protein] reductase: MYA_1016, MYA_1253, MYA_2085, MYA_2192, MYA_2249, MYA_2517, MYA_5463, MYA_5711.
Step 27: (3R)-3-Hydroxypalmitoyl-[acyl-carrier protein] => trans-Hexadec-2-enoyl-[acp]. (3R)-3-Hydroxypalmitoyl-[acyl-carrier protein] <=> trans-Hexadec-2-enoyl-[acp] + H2O (R04544, EC 4.2.1.59). Catalysed by 3-hydroxyacyl-[acyl-carrier-protein] dehydratase: MYA_1791.
Step 28: trans-Hexadec-2-enoyl-[acp] => Hexadecanoyl-[acp]. Hexadecanoyl-[acp] + NAD+ <=> trans-Hexadec-2-enoyl-[acp] + NADH + H+ (R04969, EC 1.3.1.9). Catalysed by enoyl-[acyl-carrier protein] reductase / trans-2-enoyl-CoA reductase (NAD+): MYA_3271.

## beta-Oxidation (module M00087, complete in this genome)
Step 1: Palmitoyl-CoA => trans-Hexadec-2-enoyl-CoA. Palmitoyl-CoA + FAD <=> trans-Hexadec-2-enoyl-CoA + FADH2 (R01279, EC 1.3.8.7). Catalysed by acyl-CoA dehydrogenase: MYA_3539, MYA_4440.
Step 2: trans-Hexadec-2-enoyl-CoA <=> (S)-3-Hydroxyhexadecanoyl-CoA. (S)-3-Hydroxyhexadecanoyl-CoA <=> trans-Hexadec-2-enoyl-CoA + H2O (R04738, EC 4.2.1.17). Catalysed by enoyl-CoA hydratase: MYA_0457, MYA_2671.
Step 3: (S)-3-Hydroxyhexadecanoyl-CoA <=> 3-Oxopalmitoyl-CoA. (S)-3-Hydroxyhexadecanoyl-CoA + NAD+ <=> 3-Oxopalmitoyl-CoA + NADH + H+ (R04737, EC 1.1.1.35). Catalysed by 3-hydroxyacyl-CoA dehydrogenase: MYA_1706, MYA_2477, MYA_2637.
Step 4: 3-Oxopalmitoyl-CoA <=> Tetradecanoyl-CoA + Acetyl-CoA. Tetradecanoyl-CoA + Acetyl-CoA <=> CoA + 3-Oxopalmitoyl-CoA (R03991, EC 2.3.1.16). Catalysed by acetyl-CoA acyltransferase: MYA_2476.
Step 5: Tetradecanoyl-CoA => trans-Tetradec-2-enoyl-CoA. Tetradecanoyl-CoA + FAD <=> trans-Tetradec-2-enoyl-CoA + FADH2 (R03990, EC 1.3.8.7). Catalysed by acyl-CoA dehydrogenase: MYA_3539, MYA_4440.
Step 6: trans-Tetradec-2-enoyl-CoA <=> (S)-3-Hydroxytetradecanoyl-CoA. (S)-3-Hydroxytetradecanoyl-CoA <=> trans-Tetradec-2-enoyl-CoA + H2O (R04740, EC 4.2.1.17). Catalysed by enoyl-CoA hydratase: MYA_0457, MYA_2671.
Step 7: (S)-3-Hydroxytetradecanoyl-CoA <=> 3-Oxotetradecanoyl-CoA. (S)-3-Hydroxytetradecanoyl-CoA + NAD+ <=> 3-Oxotetradecanoyl-CoA + NADH (R04739, EC 1.1.1.35). Catalysed by 3-hydroxyacyl-CoA dehydrogenase: MYA_1706, MYA_2477, MYA_2637.
Step 8: 3-Oxotetradecanoyl-CoA <=> Lauroyl-CoA + Acetyl-CoA. Lauroyl-CoA + Acetyl-CoA <=> CoA + 3-Oxotetradecanoyl-CoA (R03858, EC 2.3.1.16). Catalysed by acetyl-CoA acyltransferase: MYA_2476.
Step 9: Lauroyl-CoA => 2-trans-Dodecenoyl-CoA. Lauroyl-CoA + FAD <=> 2-trans-Dodecenoyl-CoA + FADH2 (R03857, EC 1.3.8.7). Catalysed by acyl-CoA dehydrogenase: MYA_3539, MYA_4440.
Step 10: 2-trans-Dodecenoyl-CoA <=> (S)-3-Hydroxydodecanoyl-CoA. (S)-3-Hydroxydodecanoyl-CoA <=> 2-trans-Dodecenoyl-CoA + H2O (R04170, EC 4.2.1.17). Catalysed by enoyl-CoA hydratase: MYA_0457, MYA_2671.
Step 11: (S)-3-Hydroxydodecanoyl-CoA <=> 3-Oxododecanoyl-CoA. (S)-3-Hydroxydodecanoyl-CoA + NAD+ <=> 3-Oxododecanoyl-CoA + NADH + H+ (R04741, EC 1.1.1.35). Catalysed by 3-hydroxyacyl-CoA dehydrogenase: MYA_1706, MYA_2477, MYA_2637.
Step 12: 3-Oxododecanoyl-CoA <=> Decanoyl-CoA + Acetyl-CoA. Decanoyl-CoA + Acetyl-CoA <=> CoA + 3-Oxododecanoyl-CoA (R04742, EC 2.3.1.16). Catalysed by acetyl-CoA acyltransferase: MYA_2476.
Step 13: Decanoyl-CoA => trans-Dec-2-enoyl-CoA. Decanoyl-CoA + FAD <=> trans-Dec-2-enoyl-CoA + FADH2 (R04754, EC 1.3.8.7). Catalysed by acyl-CoA dehydrogenase: MYA_3539, MYA_4440.
Step 14: trans-Dec-2-enoyl-CoA <=> (S)-Hydroxydecanoyl-CoA. (S)-Hydroxydecanoyl-CoA <=> trans-Dec-2-enoyl-CoA + H2O (R04744, EC 4.2.1.17). Catalysed by enoyl-CoA hydratase: MYA_0457, MYA_2671.
Step 15: (S)-Hydroxydecanoyl-CoA <=> 3-Oxodecanoyl-CoA. (S)-Hydroxydecanoyl-CoA + NAD+ <=> 3-Oxodecanoyl-CoA + NADH + H+ (R04743, EC 1.1.1.35). Catalysed by 3-hydroxyacyl-CoA dehydrogenase: MYA_1706, MYA_2477, MYA_2637.
Step 16: 3-Oxodecanoyl-CoA <=> Octanoyl-CoA + Acetyl-CoA. Octanoyl-CoA + Acetyl-CoA <=> CoA + 3-Oxodecanoyl-CoA (R03778, EC 2.3.1.16). Catalysed by acetyl-CoA acyltransferase: MYA_2476.
Step 17: Octanoyl-CoA => trans-Oct-2-enoyl-CoA. Octanoyl-CoA + FAD <=> trans-Oct-2-enoyl-CoA + FADH2 (R03777, EC 1.3.8.7). Catalysed by acyl-CoA dehydrogenase: MYA_3539, MYA_4440.
Step 18: trans-Oct-2-enoyl-CoA <=> (S)-3-Hydroxyoctanoyl-CoA. (S)-3-Hydroxyoctanoyl-CoA <=> trans-Oct-2-enoyl-CoA + H2O (R04746, EC 4.2.1.17). Catalysed by enoyl-CoA hydratase: MYA_0457, MYA_2671.
Step 19: (S)-3-Hydroxyoctanoyl-CoA <=> 3-Oxooctanoyl-CoA. (S)-3-Hydroxyoctanoyl-CoA + NAD+ <=> 3-Oxooctanoyl-CoA + NADH + H+ (R04745, EC 1.1.1.35). Catalysed by 3-hydroxyacyl-CoA dehydrogenase: MYA_1706, MYA_2477, MYA_2637.
Step 20: 3-Oxooctanoyl-CoA <=> Hexanoyl-CoA + Acetyl-CoA. Hexanoyl-CoA + Acetyl-CoA <=> CoA + 3-Oxooctanoyl-CoA (R04747, EC 2.3.1.16). Catalysed by acetyl-CoA acyltransferase: MYA_2476.
Step 21: Hexanoyl-CoA => trans-Hex-2-enoyl-CoA. Hexanoyl-CoA + FAD <=> trans-Hex-2-enoyl-CoA + FADH2 (R04751, EC 1.3.8.7). Catalysed by acyl-CoA dehydrogenase: MYA_3539, MYA_4440.
Step 22: trans-Hex-2-enoyl-CoA <=> (S)-Hydroxyhexanoyl-CoA. (S)-Hydroxyhexanoyl-CoA <=> trans-Hex-2-enoyl-CoA + H2O (R04749, EC 4.2.1.17). Catalysed by enoyl-CoA hydratase: MYA_0457, MYA_2671.
Step 23: (S)-Hydroxyhexanoyl-CoA <=> 3-Oxohexanoyl-CoA. (S)-Hydroxyhexanoyl-CoA + NAD+ <=> 3-Oxohexanoyl-CoA + NADH + H+ (R04748, EC 1.1.1.35). Catalysed by 3-hydroxyacyl-CoA dehydrogenase: MYA_1706, MYA_2477, MYA_2637.
Step 24: 3-Oxohexanoyl-CoA <=> Butanoyl-CoA + Acetyl-CoA. Acetyl-CoA + Butanoyl-CoA <=> CoA + 3-Oxohexanoyl-CoA (R01177, EC 2.3.1.16, 2.3.1.9). Catalysed by acetyl-CoA C-acetyltransferase: MYA_0455, MYA_1579, MYA_1705, MYA_2534, MYA_3697, MYA_5109; acetyl-CoA acyltransferase: MYA_2476.
Step 25: Butanoyl-CoA <=> Crotonoyl-CoA. Butanoyl-CoA + FAD <=> FADH2 + Crotonoyl-CoA (R01175, EC 1.3.8.7). Catalysed by acyl-CoA dehydrogenase: MYA_3539, MYA_4440.
Step 26: Crotonoyl-CoA <=> (S)-3-Hydroxybutanoyl-CoA. (S)-3-Hydroxybutanoyl-CoA <=> Crotonoyl-CoA + H2O (R03026, EC 4.2.1.17). Catalysed by enoyl-CoA hydratase: MYA_0457, MYA_2671.
Step 27: (S)-3-Hydroxybutanoyl-CoA <=> Acetoacetyl-CoA. (S)-3-Hydroxybutanoyl-CoA + NAD+ <=> Acetoacetyl-CoA + NADH + H+ (R01975, EC 1.1.1.35). Catalysed by 3-hydroxyacyl-CoA dehydrogenase: MYA_1706, MYA_2477, MYA_2637.
Step 28: Acetoacetyl-CoA <=> Acetyl-CoA. 2 Acetyl-CoA <=> CoA + Acetoacetyl-CoA (R00238, EC 2.3.1.16, 2.3.1.9). Catalysed by acetyl-CoA C-acetyltransferase: MYA_0455, MYA_1579, MYA_1705, MYA_2534, MYA_3697, MYA_5109; acetyl-CoA acyltransferase: MYA_2476.

## Fatty acid biosynthesis, initiation (module M00082, complete in this genome)
Step 1: Acetyl-CoA => Malonyl-CoA. ATP + Acetyl-CoA + HCO3- <=> ADP + Orthophosphate + Malonyl-CoA (R00742, EC 6.4.1.2). Catalysed by acetyl-CoA carboxylase, biotin carboxylase subunit: MYA_0520, MYA_3513; acetyl-CoA carboxylase carboxyl transferase subunit alpha: MYA_1860; acetyl-CoA carboxylase carboxyl transferase subunit beta: MYA_4694; acetyl-CoA carboxylase biotin carboxyl carrier protein: MYA_0521, MYA_3514.
Step 2: Malonyl-CoA => Malonyl-[acyl-carrier protein]. Malonyl-CoA + Acyl-carrier protein <=> CoA + Malonyl-[acyl-carrier protein] (R01626, EC 2.3.1.39). Catalysed by [acyl-carrier-protein] S-malonyltransferase: MYA_1015, MYA_1153.
Step 3: From the substrate of step 1: Acetyl-CoA => Acetyl-[acyl-carrier protein]. Reaction R01624. No gene is listed for this step.
Step 4: Acetyl-[acyl-carrier protein] + Malonyl-[acyl-carrier protein] => Acetoacetyl-[acp]. Reaction R04355 (MYA_2526, MYA_5461, MYA_5465, MYA_1018, MYA_3682, MYA_5464), as in step 1 of module M00083.
- Alternative to steps 3-4: Acetyl-CoA + Malonyl-[acyl-carrier protein] => Acetoacetyl-[acp]. Acetyl-CoA + Malonyl-[acyl-carrier protein] <=> Acetoacetyl-[acp] + CoA + CO2 (R10707, EC 2.3.1.180). Catalysed by 3-oxoacyl-[acyl-carrier-protein] synthase III: MYA_1014.

## Further reactions
- Hexadecanoic acid => Palmitoyl-CoA. ATP + Hexadecanoic acid + CoA <=> AMP + Palmitoyl-CoA + Diphosphate (R01280, EC 6.2.1.3). Catalysed by long-chain-fatty-acid---CoA ligase: MYA_0459, MYA_1375, MYA_2324, MYA_5021, MYA_5027, MYA_5190.
- Hexadecanoyl-[acp] => 3-Oxostearoyl-[acp]. Hexadecanoyl-[acp] + Malonyl-[acyl-carrier protein] <=> 3-Oxostearoyl-[acp] + Acyl-carrier protein + CO2 (R07762, EC 2.3.1.179, 2.3.1.41). Catalysed by 3-oxoacyl-[acyl-carrier-protein] synthase I: MYA_2526, MYA_5461, MYA_5465; 3-oxoacyl-[acyl-carrier-protein] synthase II: MYA_1018, MYA_3682, MYA_5464.
- 3-Oxostearoyl-[acp] => (3R)-3-Hydroxyoctadecanoyl-[acyl-carrier protein]. 3-Oxostearoyl-[acp] + NADPH + H+ <=> (3R)-3-Hydroxyoctadecanoyl-[acyl-carrier protein] + NADP+ (R07763, EC 1.1.1.100). Catalysed by 3-oxoacyl-[acyl-carrier protein] reductase: MYA_1016, MYA_1253, MYA_2085, MYA_2192, MYA_2249, MYA_2517, MYA_5463, MYA_5711.
- (3R)-3-Hydroxyoctadecanoyl-[acyl-carrier protein] => (2E)-Octadecenoyl-[acp]. (3R)-3-Hydroxyoctadecanoyl-[acyl-carrier protein] <=> (2E)-Octadecenoyl-[acp] + H2O (R07764, EC 2.3.1.-, 4.2.1.-). Catalysed by 3-hydroxyacyl-[acyl-carrier-protein] dehydratase: MYA_1791.
- Links Stearoyl-CoA and Oleoyl-CoA. Stearoyl-CoA + 2 Ferrocytochrome b5 + Oxygen + 2 H+ <=> Oleoyl-CoA + 2 Ferricytochrome b5 + 2 H2O (R02222, EC 1.14.19.1). Catalysed by stearoyl-CoA desaturase (Delta-9 desaturase): MYA_2272, MYA_3690, MYA_3691.

## Modules complete in this genome
- beta-Oxidation, acyl-CoA synthesis (M00086)
- Fatty acid biosynthesis, initiation (M00082)
- Fatty acid biosynthesis, elongation (M00083)
- beta-Oxidation (M00087)
